allOutput (diCenzo-GC/S_meliloti_pSymA_swapping): Transport (part 1 of 2)
Organism: an organism or community that the file does not name
226 reactions and 441 genes.
The model file names no subsystems; reactions are grouped by the subsystem or pathway that their identifiers have in BiGG, VMH, KEGG or MetaCyc, so a group may be only a fragment of its pathway.

- Phosphate [extracellular space] + H2O [cytosol] + ATP [cytosol] <-> H+ [cytosol] + 2 Phosphate [cytosol] + ADP [cytosol]. Orthophosphate-ABC transport (EC 3.6.3.27, 3.A.1.7.-, 7.3.2.1), encoded by (smc02142 and (smc02144 or smc02145) and smc02143 and smc02146) or ((smc02142 and (smc02144) and smc02143 and smc02146)).
- L-Glutamate [extracellular space] + H2O [cytosol] + ATP [cytosol] -> H+ [cytosol] + Phosphate [cytosol] + ADP [cytosol] + L-Glutamate [cytosol]. L-Glutamate-ABC transport (EC 3.6.3.21), encoded by (smc02121 and smc02119 and smc02118 and smc02120) or (smc02121 and smc02119 and smc02118 and smc02120).
- D-Glucose [extracellular space] + H2O [cytosol] + ATP [cytosol] -> H+ [cytosol] + Phosphate [cytosol] + D-Glucose [cytosol] + ADP [cytosol]. D-Glucose-ABC transport (EC 7.5.2.-), encoded by ((smb20155 and smb20156 and smb20157 and smb20158) or (smc02471 and smc02472 and smc02473 and smc02474) or (smb20231 and smb20232 and smb20233 and smb20235)) or (((smc02471 and smc02472 and smc02473 and smc02474))).
- L-Aspartate [extracellular space] + H2O [cytosol] + ATP [cytosol] -> H+ [cytosol] + Phosphate [cytosol] + ADP [cytosol] + L-Aspartate [cytosol]. L-Aspartate-ABC transport (EC 3.6.3.21), encoded by (smc02121 and smc02119 and smc02118 and smc02120) or (smc02121 and smc02119 and smc02118 and smc02120). Closed in the default model.
- L-Aspartate [extracellular space] + 2 H+ [extracellular space] <-> 2 H+ [cytosol] + L-Aspartate [cytosol]. L-aspartate transport inout via proton symport (2 H), encoded by smb20611.
- Sulfate [extracellular space] + H2O [cytosol] + ATP [cytosol] -> H+ [cytosol] + Phosphate [cytosol] + ADP [cytosol] + Sulfate [cytosol]. Sulfate-ABC transport (EC 3.6.3.25), encoded by smb21132 and (smb21130 or Annotated_BL225C.CDS.11188) and (Annotated_BL225C.CDS.11187 or smb21133) and smb21131.
- Sulfate [extracellular space] + H+ [extracellular space] <-> H+ [cytosol] + Sulfate [cytosol]. sulfate transport in via proton symport (EC 2.A.53.-.-), encoded by (smc00476 or smb20070) or ((smc00476)).
- Glycerol-3-phosphate [extracellular space] + H2O [cytosol] + ATP [cytosol] -> H+ [cytosol] + Phosphate [cytosol] + ADP [cytosol] + Glycerol-3-phosphate [cytosol]. sn-Glycerol ABC transport (EC 3.6.3.20, 7.6.2.j), encoded by ((smc02516 or smb20418) or (smc02517 or smb20417 or smc02514) or smb20416 or (smb20419 or smc02518 or smc02519)) or (((smc02516) or (smc02517 or smc02514) or (smc02518 or smc02519))).
- L-Leucine [extracellular space] + H2O [cytosol] + ATP [cytosol] -> H+ [cytosol] + Phosphate [cytosol] + ADP [cytosol] + L-Leucine [cytosol]. L-Leucine-ABC transport (EC 3.6.3.22), encoded by ((smc00078 or smc01946 or (smb20786 or smc01950 or smc03117) or (smc02358 or smb20784 or smc01948 or smc03119) or (smc01949 or smc03120 or smc02357) or (smb20787 or smc02359 or smc00598 or smc01951)) or ((smc02829 and smc02830 and smc02831 and smc02832))) or ((smc02829 and smc02830 and smc02831 and smc02832)).
- Putrescine [extracellular space] + H2O [cytosol] + ATP [cytosol] -> Putrescine [cytosol] + H+ [cytosol] + Phosphate [cytosol] + ADP [cytosol]. Putrescine-ABC transport (EC 3.6.3.31), encoded by ((smc00771 or smc04393) and (smb20380 or Annotated_BL225C.CDS.11990 or Annotated_BL225C.CDS.11938 or smc01631 or smb20363 or smb20281 or smc01653 or Annotated_BL225C.CDS.12162) and (smb20382 or smc00772) and (smb21275 or smc01634 or smc01655 or Annotated_BL225C.CDS.12160 or smb20282) and (smc01633 or Annotated_BL225C.CDS.12161 or smb20283 or smc01654 or smb21274) and (smc01652 or Annotated_BL225C.CDS.12163 or smc01632 or smb21273 or smb20284) and (smc00773 or smb20381)) or (((smc00771 or smc04393) and (smc01631 or smc01653) and (smc00772) and (smc01634 or smc01655) and (smc01633 or smc01654) and (smc01652 or smc01632) and (smc00773))).
- L-Histidine [extracellular space] + H2O [cytosol] + ATP [cytosol] -> H+ [cytosol] + Phosphate [cytosol] + ADP [cytosol] + L-Histidine [cytosol]. L-Histidine-ABC transport (EC 3.6.3.21), encoded by (Annotated_BL225C.CDS.11958 or smc02258 or (smc00672 and smc00671 and smc00670)) or ((smc02258 or (smc00672 and smc00671 and smc00670))).
- L-Proline [extracellular space] + H2O [cytosol] + ATP [cytosol] -> H+ [cytosol] + Phosphate [cytosol] + ADP [cytosol] + L-Proline [cytosol]. L-Proline-ABC transport (EC 3.6.3.22), encoded by ((smc04439 or Annotated_BL225C.CDS.11818 or smb21146) or (Annotated_BL225C.CDS.12145 or smc04311 or smb21572 or smb20410)) or (((smc04439) or (smc04311))).
- H+ [extracellular space] + L-Proline [extracellular space] <-> H+ [cytosol] + L-Proline [cytosol]. L-proline transport in via proton symport, encoded by Annotated_BL225C.CDS.11737.
- L-Proline [extracellular space] <-> L-Proline [cytosol]. EX_pro_L_e, encoded by Annotated_BL225C.CDS.11737.
- Xylose [extracellular space] + H2O [cytosol] + ATP [cytosol] -> H+ [cytosol] + Phosphate [cytosol] + ADP [cytosol] + Xylose [cytosol]. D-Xylose-ABC transport, encoded by (smb20902 and smb20903 and smb20904) or unknown gene.
- L-Valine [extracellular space] + H2O [cytosol] + ATP [cytosol] -> H+ [cytosol] + Phosphate [cytosol] + ADP [cytosol] + L-Valine [cytosol]. L-Valine-ABC transport (EC 3.6.3.22), encoded by (smc00078 or (smb20786 or smc01950 or smc03117) or (smc02358 or smb20784 or smc01948 or smc03119) or (smb20787 or smc02359 or smc00598 or smc01951) or (smc01949 or smc03120 or smc02357)) or ((smc00078 or (smc01950 or smc03117) or (smc02358 or smc01948 or smc03119) or (smc02359 or smc00598 or smc01951) or (smc01949 or smc03120 or smc02357))).
- Maltose [extracellular space] + H2O [cytosol] + ATP [cytosol] -> H+ [cytosol] + Phosphate [cytosol] + Maltose [cytosol] + ADP [cytosol]. Maltose-ABC transport (EC 3.6.3.18, 3.6.3.19, 3.A.1.1.-), encoded by (smc03061 and smc03062 and smc03063) or ((smc03061 and smc03062 and smc03063)).
- Taurine [extracellular space] + H2O [cytosol] + ATP [cytosol] -> H+ [cytosol] + Phosphate [cytosol] + ADP [cytosol] + Taurine [cytosol]. Taurine-ABC transport (EC 3.6.3.36, 3.A.1.17.-), encoded by smb21527 or (smb21528 or smb20182) or smb21526 or (smb20569 and smb20570 and smb20571).
- Spermidine [extracellular space] + H2O [cytosol] + ATP [cytosol] -> Spermidine [cytosol] + H+ [cytosol] + Phosphate [cytosol] + ADP [cytosol]. Spermidine-ABC transport (EC 3.6.3.31), encoded by ((smc00771 or smc04393) and (smb20380 or Annotated_BL225C.CDS.11990 or Annotated_BL225C.CDS.11938 or smc01631 or smb20363 or smb20281 or smc01653 or Annotated_BL225C.CDS.12162) and (smb20382 or smc00772) and (smb21275 or smc01634 or smc01655 or Annotated_BL225C.CDS.12160 or smb20282) and (smc01633 or Annotated_BL225C.CDS.12161 or smb20283 or smc01654 or smb21274) and (smc01652 or Annotated_BL225C.CDS.12163 or smc01632 or smb21273 or smb20284) and (smc00773 or smb20381)) or (((smc00771 or smc04393) and (smc01631 or smc01653) and (smc00772) and (smc01634 or smc01655) and (smc01633 or smc01654) and (smc01652 or smc01632) and (smc00773))).
- H2S2O3 [extracellular space] + H2O [cytosol] + ATP [cytosol] -> H+ [cytosol] + Phosphate [cytosol] + ADP [cytosol] + H2S2O3 [cytosol]. Thiosulfate-ABC transport (EC 3.6.3.25, 7.3.2.d), encoded by (Annotated_BL225C.CDS.11187 or smb21133) or (smb21130 or Annotated_BL225C.CDS.11188).
- Thiamin [extracellular space] + H2O [cytosol] + ATP [cytosol] -> H+ [cytosol] + Phosphate [cytosol] + ADP [cytosol] + Thiamin [cytosol]. Thiamin-ABC transport (EC 7.6.2.p), encoded by (smc03869 and smc03871 and (smc03870 or smc01607)) or ((smc03869 and smc03871 and (smc03870 or smc01607))).
- H+ [extracellular space] + Thiamin [extracellular space] <-> H+ [cytosol] + Thiamin [cytosol]. Thiamine transport in via proton symport, encoded by smc00922 or (smc00922).
- L-Isoleucine [extracellular space] + H2O [cytosol] + ATP [cytosol] -> H+ [cytosol] + Phosphate [cytosol] + ADP [cytosol] + L-Isoleucine [cytosol]. L-Isoleucine-ABC transport (EC 3.6.3.22), encoded by (smc00078 or (smb20786 or smc01950 or smc03117) or (smc02358 or smb20784 or smc01948 or smc03119) or (smc01949 or smc03120 or smc02357) or (smb20787 or smc02359 or smc00598 or smc01951)) or ((smc00078 or (smc01950 or smc03117) or (smc02358 or smc01948 or smc03119) or (smc01949 or smc03120 or smc02357) or (smc02359 or smc00598 or smc01951))).
- BET [extracellular space] + H2O [cytosol] + ATP [cytosol] -> H+ [cytosol] + Phosphate [cytosol] + ADP [cytosol] + BET [cytosol]. Betaine-ABC transport (EC 3.A.1.12.-), encoded by ((smc04439 or Annotated_BL225C.CDS.11818 or smb21146) or (Annotated_BL225C.CDS.12145 or smc04311 or smb21572 or smb20410)) or (((smc04439) or (smc04311))).
- D-Methionine [extracellular space] + H2O [cytosol] + ATP [cytosol] -> H+ [cytosol] + Phosphate [cytosol] + ADP [cytosol] + D-Methionine [cytosol]. D-Methionine-ABC transport (EC 7.4.2.j), encoded by (smc03157 and smc03158 and smc03159) or ((smc03157 and smc03158 and smc03159)).
- Ferrichrome [extracellular space] + H2O [cytosol] + ATP [cytosol] -> H+ [cytosol] + Phosphate [cytosol] + ADP [cytosol] + Ferrichrome [cytosol]. Ferrichrome ABC transport, encoded by (smc03813 and smc03814 and smc03815) or (smc03813 and smc03814 and smc03815).
- Fe(III)dicitrate [extracellular space] + H2O [cytosol] + ATP [cytosol] -> H+ [cytosol] + Phosphate [cytosol] + ADP [cytosol] + Fe(III)dicitrate [cytosol]. Fe(III)dicitrate-ABC transport (EC 3.6.3.34, 7.2.2.r), encoded by smb21429 and smb21430 and smb21432.
- fe3 [extracellular space] + H2O [cytosol] + ATP [cytosol] -> fe3 [cytosol] + H+ [cytosol] + Phosphate [cytosol] + ADP [cytosol]. Fe3+-ABC transport (EC 3.6.3.30, 7.2.2.e), encoded by smc00784 and smc00775 and unknown gene.
- H+ [extracellular space] + Uracil [extracellular space] <-> H+ [cytosol] + Uracil [cytosol]. Uracil ion-coupled transport (EC 2.A.40.-.-), encoded by smc00922 or (smc00922).
- H+ [extracellular space] + HYXN [extracellular space] <-> H+ [cytosol] + HYXN [cytosol]. Hypoxanthine ion-coupled transport, encoded by smb21281 or Annotated_BL225C.CDS.12137.
- H+ [extracellular space] + XAN [extracellular space] <-> H+ [cytosol] + XAN [cytosol]. Xanthine ion-coupled transport (EC 2.A.40.-.-), encoded by (smc02512 or smb20289 or smc02513) or ((smc02512 or smc02513)).
- K+ [extracellular space] <-> K+ [cytosol]. Potassium uptake (EC 1.A.1.-.-), encoded by (smb21251 or Annotated_BL225C.CDS.5136 or smc04176 or Annotated_BL225C.CDS.11276 or Annotated_BL225C.CDS.11606 or smc00028) or ((smc04176 or smc00028) or (Annotated_BL225C.CDS.4543 or Annotated_BL225C.CDS.11317)).
- Na+ [extracellular space] + H+ [cytosol] <-> H+ [extracellular space] + Na+ [cytosol]. Proton sodium antiport, encoded by Annotated_BL225C.CDS.10670.
- L-Methionine [extracellular space] + H2O [cytosol] + ATP [cytosol] -> H+ [cytosol] + Phosphate [cytosol] + ADP [cytosol] + L-Methionine [cytosol]. L-Methionine ABC transport (EC 3.6.3.22), encoded by (smc03157 and smc03158 and smc03159) or ((smc03157 and smc03158 and smc03159)).
- L-Methionine [extracellular space] <-> L-Methionine [cytosol]. L-methionine transport via diffusion (extracellular to periplasm), no gene assigned.
- BIOT [extracellular space] + H2O [cytosol] + ATP [cytosol] -> BIOT [cytosol] + H+ [cytosol] + Phosphate [cytosol] + ADP [cytosol]. Biotin ABC transporter, encoded by smc00964 or (smc00964).
- H+ [cytosol] + Phosphate [cytosol] -> Phosphate [extracellular space] + H+ [extracellular space]. PIt6 (EC 2.A.20.-.-), encoded by (smc00827 or smc02861) or ((smc00827 or smc02861)).
- Phosphate [extracellular space] + 3 Na+ [extracellular space] <-> 3 Na+ [cytosol] + Phosphate [cytosol]. PIt8 (EC 2.A.58.-.-), encoded by (smb20153 or smc00233 or smb21536) or ((smc00233)).
- H2O [cytosol] -> H2O [extracellular space]. H2Ot5, no gene assigned.
- NH3 [extracellular space] <-> NH3 [cytosol]. Ammonia transport via diffusion, encoded by smc03807 or (smc03807).
- CO2 [extracellular space] <-> CO2 [cytosol]. CO2 transport via diffusion, no gene assigned.
- O2 [extracellular space] <-> O2 [cytosol]. O2 transport via diffusion, no gene assigned.
- butanesulfonate [extracellular space] + H2O [cytosol] + ATP [cytosol] -> H+ [cytosol] + Phosphate [cytosol] + ADP [cytosol] + butanesulfonate [cytosol]. butanesulfonate transport via ABC system, encoded by smb20569 and smb20570 and smb20571.
- H+ [extracellular space] + Ca2+ [cytosol] <-> Ca2+ [extracellular space] + H+ [cytosol]. calcium transport in/out via proton antiporter (EC 2.A.19.-.-), encoded by smc02224 or (smc02224).
- H2O [cytosol] + ATP [cytosol] + Cd2+ [cytosol] -> Cd2+ [extracellular space] + H+ [cytosol] + Phosphate [cytosol] + ADP [cytosol]. cadmium transport out via ABC system (EC 3.6.3.3, 3.6.3.46, 3.A.3.-.-), encoded by Annotated_BL225C.CDS.10634.
- H+ [extracellular space] + K+ [extracellular space] + Cd2+ [cytosol] <-> Cd2+ [extracellular space] + K+ [cytosol] + H+ [cytosol]. cadminum transport out via antiport, encoded by smc04167 or (smc04167).
- H+ [extracellular space] + Cytosine [extracellular space] <-> H+ [cytosol] + Cytosine [cytosol]. cytosine transport in via proton symport, encoded by smc00922 or (smc00922).
- ala-L-asp-L [extracellular space] + H2O [cytosol] + ATP [cytosol] -> H+ [cytosol] + Phosphate [cytosol] + ADP [cytosol] + ala-L-asp-L [cytosol]. Dipeptide transport via ABC system (ala-asp) (EC 3.6.3.23, 3.A.1.5.-), encoded by ((Annotated_BL225C.CDS.11772 or smb21037 or smc04037 or smc02025 or smc01525 or smb20476 or smc00786 or smb20108 or Annotated_BL225C.CDS.12043 or Annotated_BL225C.CDS.11803) or (Annotated_BL225C.CDS.10988 or smc02423 or smc04288 or Annotated_BL225C.CDS.11766 or Annotated_BL225C.CDS.11908 or Annotated_BL225C.CDS.11181 or smb21644) or (Annotated_BL225C.CDS.11184 or smb21196) or (Annotated_BL225C.CDS.11907 or Annotated_BL225C.CDS.11182 or smb20479 or Annotated_BL225C.CDS.10989 or smc01529 or Annotated_BL225C.CDS.11765) or (smc02830 or smb21198)) or (((smc04037 or smc02025 or smc01525 or smc00786) or (smc02423 or smc04288) or (smc01529) or (smc02830))).
- gly-glu-L [extracellular space] + H2O [cytosol] + ATP [cytosol] -> H+ [cytosol] + Phosphate [cytosol] + ADP [cytosol] + gly-glu-L [cytosol]. Dipeptide transport via ABC system (gly-glu), encoded by ((Annotated_BL225C.CDS.11772 or smb21037 or smc04037 or smc02025 or smc01525 or smb20476 or smc00786 or smb20108 or Annotated_BL225C.CDS.12043 or Annotated_BL225C.CDS.11803) or (Annotated_BL225C.CDS.10988 or smc02423 or smc04288 or Annotated_BL225C.CDS.11766 or Annotated_BL225C.CDS.11908 or Annotated_BL225C.CDS.11181 or smb21644) or (Annotated_BL225C.CDS.11184 or smb21196) or (Annotated_BL225C.CDS.11907 or Annotated_BL225C.CDS.11182 or smb20479 or Annotated_BL225C.CDS.10989 or smc01529 or Annotated_BL225C.CDS.11765) or (smc02830 or smb21198)) or (((smc04037 or smc02025 or smc01525 or smc00786) or (smc02423 or smc04288) or (smc01529) or (smc02830))).
- Gly-Met [extracellular space] + H2O [cytosol] + ATP [cytosol] -> H+ [cytosol] + Phosphate [cytosol] + ADP [cytosol] + Gly-Met [cytosol]. Dipeptide transport via ABC system (gly-met) (EC 3.6.3.23, 3.A.1.5.-), encoded by ((Annotated_BL225C.CDS.11772 or smb21037 or smc04037 or smc02025 or smc01525 or smb20476 or smc00786 or smb20108 or Annotated_BL225C.CDS.12043 or Annotated_BL225C.CDS.11803) or (Annotated_BL225C.CDS.10988 or smc02423 or smc04288 or Annotated_BL225C.CDS.11766 or Annotated_BL225C.CDS.11908 or Annotated_BL225C.CDS.11181 or smb21644) or (Annotated_BL225C.CDS.11184 or smb21196) or (Annotated_BL225C.CDS.11907 or Annotated_BL225C.CDS.11182 or smb20479 or Annotated_BL225C.CDS.10989 or smc01529 or Annotated_BL225C.CDS.11765) or (smc02830 or smb21198)) or (((smc04037 or smc02025 or smc01525 or smc00786) or (smc02423 or smc04288) or (smc01529) or (smc02830))).
- met-L-ala-L [extracellular space] + H2O [cytosol] + ATP [cytosol] -> H+ [cytosol] + Phosphate [cytosol] + ADP [cytosol] + met-L-ala-L [cytosol]. Dipeptide transport via ABC system (met-ala) (EC 3.A.1.5.-), encoded by ((Annotated_BL225C.CDS.11772 or smb21037 or smc04037 or smc02025 or smc01525 or smb20476 or smc00786 or smb20108 or Annotated_BL225C.CDS.12043 or Annotated_BL225C.CDS.11803) or (Annotated_BL225C.CDS.10988 or smc02423 or smc04288 or Annotated_BL225C.CDS.11766 or Annotated_BL225C.CDS.11908 or Annotated_BL225C.CDS.11181 or smb21644) or (Annotated_BL225C.CDS.11184 or smb21196) or (Annotated_BL225C.CDS.11907 or Annotated_BL225C.CDS.11182 or smb20479 or Annotated_BL225C.CDS.10989 or smc01529 or Annotated_BL225C.CDS.11765) or (smc02830 or smb21198)) or (((smc04037 or smc02025 or smc01525 or smc00786) or (smc02423 or smc04288) or (smc01529) or (smc02830))).
- gly-asp-L [extracellular space] + H2O [cytosol] + ATP [cytosol] -> H+ [cytosol] + Phosphate [cytosol] + ADP [cytosol] + gly-asp-L [cytosol]. Dipeptide transport via ABC system (gly-asp) (EC 3.6.3.23), encoded by ((Annotated_BL225C.CDS.11772 or smb21037 or smc04037 or smc02025 or smc01525 or smb20476 or smc00786 or smb20108 or Annotated_BL225C.CDS.12043 or Annotated_BL225C.CDS.11803) or (Annotated_BL225C.CDS.10988 or smc02423 or smc04288 or Annotated_BL225C.CDS.11766 or Annotated_BL225C.CDS.11908 or Annotated_BL225C.CDS.11181 or smb21644) or (Annotated_BL225C.CDS.11184 or smb21196) or (Annotated_BL225C.CDS.11907 or Annotated_BL225C.CDS.11182 or smb20479 or Annotated_BL225C.CDS.10989 or smc01529 or Annotated_BL225C.CDS.11765) or (smc02830 or smb21198)) or (((smc04037 or smc02025 or smc01525 or smc00786) or (smc02423 or smc04288) or (smc01529) or (smc02830))).
- gly-pro-L [extracellular space] + H2O [cytosol] + ATP [cytosol] -> H+ [cytosol] + Phosphate [cytosol] + ADP [cytosol] + gly-pro-L [cytosol]. Dipeptide transport via ABC system (gly-pro-L) (EC 3.A.1.5.-), encoded by ((Annotated_BL225C.CDS.11772 or smb21037 or smc04037 or smc02025 or smc01525 or smb20476 or smc00786 or smb20108 or Annotated_BL225C.CDS.12043 or Annotated_BL225C.CDS.11803) or (Annotated_BL225C.CDS.10988 or smc02423 or smc04288 or Annotated_BL225C.CDS.11766 or Annotated_BL225C.CDS.11908 or Annotated_BL225C.CDS.11181 or smb21644) or (Annotated_BL225C.CDS.11184 or smb21196) or (Annotated_BL225C.CDS.11907 or Annotated_BL225C.CDS.11182 or smb20479 or Annotated_BL225C.CDS.10989 or smc01529 or Annotated_BL225C.CDS.11765) or (smc02830 or smb21198)) or (((smc04037 or smc02025 or smc01525 or smc00786) or (smc02423 or smc04288) or (smc01529) or (smc02830))).
- Cys-Gly [extracellular space] + H2O [cytosol] + ATP [cytosol] -> H+ [cytosol] + Phosphate [cytosol] + ADP [cytosol] + Cys-Gly [cytosol]. Dipeptide transport via ABC system (cgly) (EC 3.6.3.23, 3.A.1.5.-), encoded by ((Annotated_BL225C.CDS.11772 or smb21037 or smc04037 or smc02025 or smc01525 or smb20476 or smc00786 or smb20108 or Annotated_BL225C.CDS.12043 or Annotated_BL225C.CDS.11803) or (Annotated_BL225C.CDS.10988 or smc02423 or smc04288 or Annotated_BL225C.CDS.11766 or Annotated_BL225C.CDS.11908 or Annotated_BL225C.CDS.11181 or smb21644) or (Annotated_BL225C.CDS.11184 or smb21196) or (Annotated_BL225C.CDS.11907 or Annotated_BL225C.CDS.11182 or smb20479 or Annotated_BL225C.CDS.10989 or smc01529 or Annotated_BL225C.CDS.11765) or (smc02830 or smb21198)) or (((smc04037 or smc02025 or smc01525 or smc00786) or (smc02423 or smc04288) or (smc01529) or (smc02830))).
- Ala-Gln [extracellular space] + H2O [cytosol] + ATP [cytosol] -> H+ [cytosol] + Phosphate [cytosol] + ADP [cytosol] + Ala-Gln [cytosol]. Dipeptide transport via ABC system (ala-gln) (EC 3.6.3.23, 3.A.1.5.-), encoded by ((Annotated_BL225C.CDS.11772 or smb21037 or smc04037 or smc02025 or smc01525 or smb20476 or smc00786 or smb20108 or Annotated_BL225C.CDS.12043 or Annotated_BL225C.CDS.11803) or (Annotated_BL225C.CDS.10988 or smc02423 or smc04288 or Annotated_BL225C.CDS.11766 or Annotated_BL225C.CDS.11908 or Annotated_BL225C.CDS.11181 or smb21644) or (Annotated_BL225C.CDS.11184 or smb21196) or (Annotated_BL225C.CDS.11907 or Annotated_BL225C.CDS.11182 or smb20479 or Annotated_BL225C.CDS.10989 or smc01529 or Annotated_BL225C.CDS.11765) or (smc02830 or smb21198)) or (((smc04037 or smc02025 or smc01525 or smc00786) or (smc02423 or smc04288) or (smc01529) or (smc02830))).
- ala-L-glu-L [extracellular space] + H2O [cytosol] + ATP [cytosol] -> H+ [cytosol] + Phosphate [cytosol] + ADP [cytosol] + ala-L-glu-L [cytosol]. Dipeptide transport via ABC system (ala-glu) (EC 3.A.1.5.-), encoded by ((Annotated_BL225C.CDS.11772 or smb21037 or smc04037 or smc02025 or smc01525 or smb20476 or smc00786 or smb20108 or Annotated_BL225C.CDS.12043 or Annotated_BL225C.CDS.11803) or (Annotated_BL225C.CDS.10988 or smc02423 or smc04288 or Annotated_BL225C.CDS.11766 or Annotated_BL225C.CDS.11908 or Annotated_BL225C.CDS.11181 or smb21644) or (Annotated_BL225C.CDS.11184 or smb21196) or (Annotated_BL225C.CDS.11907 or Annotated_BL225C.CDS.11182 or smb20479 or Annotated_BL225C.CDS.10989 or smc01529 or Annotated_BL225C.CDS.11765) or (smc02830 or smb21198)) or (((smc04037 or smc02025 or smc01525 or smc00786) or (smc02423 or smc04288) or (smc01529) or (smc02830))).
- L-alanylglycine [extracellular space] + H2O [cytosol] + ATP [cytosol] -> H+ [cytosol] + Phosphate [cytosol] + ADP [cytosol] + L-alanylglycine [cytosol]. Dipeptide transport via ABC system (ala-gly) (EC 3.6.3.23, 3.A.1.5.-), encoded by ((Annotated_BL225C.CDS.11772 or smb21037 or smc04037 or smc02025 or smc01525 or smb20476 or smc00786 or smb20108 or Annotated_BL225C.CDS.12043 or Annotated_BL225C.CDS.11803) or (Annotated_BL225C.CDS.10988 or smc02423 or smc04288 or Annotated_BL225C.CDS.11766 or Annotated_BL225C.CDS.11908 or Annotated_BL225C.CDS.11181 or smb21644) or (Annotated_BL225C.CDS.11184 or smb21196) or (Annotated_BL225C.CDS.11907 or Annotated_BL225C.CDS.11182 or smb20479 or Annotated_BL225C.CDS.10989 or smc01529 or Annotated_BL225C.CDS.11765) or (smc02830 or smb21198)) or (((smc04037 or smc02025 or smc01525 or smc00786) or (smc02423 or smc04288) or (smc01529) or (smc02830))).
- Ala-His [extracellular space] + H2O [cytosol] + ATP [cytosol] -> H+ [cytosol] + Phosphate [cytosol] + ADP [cytosol] + Ala-His [cytosol]. Dipeptide transport via ABC system (ala-his) (EC 3.6.3.23, 3.A.1.5.-), encoded by ((Annotated_BL225C.CDS.11772 or smb21037 or smc04037 or smc02025 or smc01525 or smb20476 or smc00786 or smb20108 or Annotated_BL225C.CDS.12043 or Annotated_BL225C.CDS.11803) or (Annotated_BL225C.CDS.10988 or smc02423 or smc04288 or Annotated_BL225C.CDS.11766 or Annotated_BL225C.CDS.11908 or Annotated_BL225C.CDS.11181 or smb21644) or (Annotated_BL225C.CDS.11184 or smb21196) or (Annotated_BL225C.CDS.11907 or Annotated_BL225C.CDS.11182 or smb20479 or Annotated_BL225C.CDS.10989 or smc01529 or Annotated_BL225C.CDS.11765) or (smc02830 or smb21198)) or (((smc04037 or smc02025 or smc01525 or smc00786) or (smc02423 or smc04288) or (smc01529) or (smc02830))).
- Ala-Leu [extracellular space] + H2O [cytosol] + ATP [cytosol] -> H+ [cytosol] + Phosphate [cytosol] + ADP [cytosol] + Ala-Leu [cytosol]. Dipeptide transport via ABC system (ala-leu) (EC 3.6.3.23, 3.A.1.5.-), encoded by ((Annotated_BL225C.CDS.11772 or smb21037 or smc04037 or smc02025 or smc01525 or smb20476 or smc00786 or smb20108 or Annotated_BL225C.CDS.12043 or Annotated_BL225C.CDS.11803) or (Annotated_BL225C.CDS.10988 or smc02423 or smc04288 or Annotated_BL225C.CDS.11766 or Annotated_BL225C.CDS.11908 or Annotated_BL225C.CDS.11181 or smb21644) or (Annotated_BL225C.CDS.11184 or smb21196) or (Annotated_BL225C.CDS.11907 or Annotated_BL225C.CDS.11182 or smb20479 or Annotated_BL225C.CDS.10989 or smc01529 or Annotated_BL225C.CDS.11765) or (smc02830 or smb21198)) or (((smc04037 or smc02025 or smc01525 or smc00786) or (smc02423 or smc04288) or (smc01529) or (smc02830))).
- ala-L-Thr-L [extracellular space] + H2O [cytosol] + ATP [cytosol] -> H+ [cytosol] + Phosphate [cytosol] + ADP [cytosol] + ala-L-Thr-L [cytosol]. Dipeptide transport via ABC system (ala-thr) (EC 3.A.1.5.-), encoded by ((Annotated_BL225C.CDS.11772 or smb21037 or smc04037 or smc02025 or smc01525 or smb20476 or smc00786 or smb20108 or Annotated_BL225C.CDS.12043 or Annotated_BL225C.CDS.11803) or (Annotated_BL225C.CDS.10988 or smc02423 or smc04288 or Annotated_BL225C.CDS.11766 or Annotated_BL225C.CDS.11908 or Annotated_BL225C.CDS.11181 or smb21644) or (Annotated_BL225C.CDS.11184 or smb21196) or (Annotated_BL225C.CDS.11907 or Annotated_BL225C.CDS.11182 or smb20479 or Annotated_BL225C.CDS.10989 or smc01529 or Annotated_BL225C.CDS.11765) or (smc02830 or smb21198)) or (((smc04037 or smc02025 or smc01525 or smc00786) or (smc02423 or smc04288) or (smc01529) or (smc02830))).
- gly-asn-L [extracellular space] + H2O [cytosol] + ATP [cytosol] -> H+ [cytosol] + Phosphate [cytosol] + ADP [cytosol] + gly-asn-L [cytosol]. Dipeptide transport via ABC system (gly-asn) (EC 3.A.1.5.-), encoded by ((Annotated_BL225C.CDS.11772 or smb21037 or smc04037 or smc02025 or smc01525 or smb20476 or smc00786 or smb20108 or Annotated_BL225C.CDS.12043 or Annotated_BL225C.CDS.11803) or (Annotated_BL225C.CDS.10988 or smc02423 or smc04288 or Annotated_BL225C.CDS.11766 or Annotated_BL225C.CDS.11908 or Annotated_BL225C.CDS.11181 or smb21644) or (Annotated_BL225C.CDS.11184 or smb21196) or (Annotated_BL225C.CDS.11907 or Annotated_BL225C.CDS.11182 or smb20479 or Annotated_BL225C.CDS.10989 or smc01529 or Annotated_BL225C.CDS.11765) or (smc02830 or smb21198)) or (((smc04037 or smc02025 or smc01525 or smc00786) or (smc02423 or smc04288) or (smc01529) or (smc02830))).
- Gly-Gln [extracellular space] + H2O [cytosol] + ATP [cytosol] -> H+ [cytosol] + Phosphate [cytosol] + ADP [cytosol] + Gly-Gln [cytosol]. Dipeptide transport via ABC system (gly-gln) (EC 3.6.3.23, 3.A.1.5.-), encoded by ((Annotated_BL225C.CDS.11772 or smb21037 or smc04037 or smc02025 or smc01525 or smb20476 or smc00786 or smb20108 or Annotated_BL225C.CDS.12043 or Annotated_BL225C.CDS.11803) or (Annotated_BL225C.CDS.10988 or smc02423 or smc04288 or Annotated_BL225C.CDS.11766 or Annotated_BL225C.CDS.11908 or Annotated_BL225C.CDS.11181 or smb21644) or (Annotated_BL225C.CDS.11184 or smb21196) or (Annotated_BL225C.CDS.11907 or Annotated_BL225C.CDS.11182 or smb20479 or Annotated_BL225C.CDS.10989 or smc01529 or Annotated_BL225C.CDS.11765) or (smc02830 or smb21198)) or (((smc04037 or smc02025 or smc01525 or smc00786) or (smc02423 or smc04288) or (smc01529) or (smc02830))).
- Thyminose [extracellular space] + H2O [cytosol] + ATP [cytosol] -> H+ [cytosol] + Phosphate [cytosol] + ADP [cytosol] + Thyminose [cytosol]. Deoxyribose transport via ABC system (EC 3.6.3.17), encoded by (smb20316 or smb21345 or smb20349) and (Annotated_BL225C.CDS.11794 or smb20017 or smb20507 or Annotated_BL225C.CDS.10726 or smb20855 or smb21344 or smb20718 or Annotated_BL225C.CDS.11083 or smb20351 or smb20503 or smb20673) and (smb20486 or smb20719 or smc02452 or smb20352 or Annotated_BL225C.CDS.11043 or smc02031 or Annotated_BL225C.CDS.11795 or smc03814 or Annotated_BL225C.CDS.11084 or smb20318 or smb20125 or Annotated_BL225C.CDS.10725 or smb20903 or smb20315 or smb20672 or smb20854 or smc02019 or smb20621 or smb20929 or smb21342).
- ethanesulfonate [extracellular space] + H2O [cytosol] + ATP [cytosol] -> H+ [cytosol] + Phosphate [cytosol] + ADP [cytosol] + ethanesulfonate [cytosol]. ethanesulfonate transport via ABC system, encoded by smb20569 and smb20570 and smb20571.
- Fe2+ [extracellular space] + H2O [cytosol] + ATP [cytosol] -> Fe2+ [cytosol] + H+ [cytosol] + Phosphate [cytosol] + ADP [cytosol]. iron (II) transport via ABC system, encoded by unknown gene.
- 2 H+ [extracellular space] + Fumarate [extracellular space] <-> 2 H+ [cytosol] + Fumarate [cytosol]. fumarate transport inout via proton symport (2 H) (EC 2.A.56.-.-), encoded by smb20611.
- hexanesulfonate [extracellular space] + H2O [cytosol] + ATP [cytosol] -> H+ [cytosol] + Phosphate [cytosol] + ADP [cytosol] + hexanesulfonate [cytosol]. hexanesulfonate transport via ABC system, encoded by smb20569 and smb20570 and smb20571.
- Isethionate [extracellular space] + H2O [cytosol] + ATP [cytosol] -> H+ [cytosol] + Phosphate [cytosol] + ADP [cytosol] + Isethionate [cytosol]. Isethionate transport via ABC system, encoded by smb20569 and smb20570 and smb20571.
- L-Cysteate [extracellular space] + H2O [cytosol] + ATP [cytosol] -> H+ [cytosol] + Phosphate [cytosol] + ADP [cytosol] + L-Cysteate [cytosol]. cysteate transport via ABC system, encoded by smb20569 and smb20570 and smb20571.
- L-Methionine S-oxide [extracellular space] + H2O [cytosol] + ATP [cytosol] -> H+ [cytosol] + Phosphate [cytosol] + ADP [cytosol] + L-Methionine S-oxide [cytosol]. L-methionine S-oxide transport via ABC system, encoded by (smc03157 and smc03158 and smc03159) or ((smc03157 and smc03158 and smc03159)).
- L-methionine R-oxide [extracellular space] + H2O [cytosol] + ATP [cytosol] -> H+ [cytosol] + Phosphate [cytosol] + ADP [cytosol] + L-methionine R-oxide [cytosol]. L-methionine R-oxide transport via ABC system, encoded by (smc03157 and smc03158 and smc03159) or ((smc03157 and smc03158 and smc03159)).
- Mg [cytosol] <-> Mg [extracellular space]. magnesium transport in/out via permease (no H+) (EC 1.A.35.-.-), encoded by ((smc00874 or smc00399) or smc01261) or (((smc00874 or smc00399) or smc01261) or (Annotated_BL225C.CDS.10803 or Annotated_BL225C.CDS.4643)).
- MOPS [extracellular space] + H2O [cytosol] + ATP [cytosol] -> H+ [cytosol] + Phosphate [cytosol] + ADP [cytosol] + MOPS [cytosol]. MOPS transport via ABC system, encoded by smb20569 and smb20570 and smb20571.
- methanesulfonate [extracellular space] + H2O [cytosol] + ATP [cytosol] -> H+ [cytosol] + Phosphate [cytosol] + ADP [cytosol] + methanesulfonate [cytosol]. methanesulfonate transport via ABC system, encoded by smb20569 and smb20570 and smb20571.
- H+ [extracellular space] + Nitrite [extracellular space] <-> H+ [cytosol] + Nitrite [cytosol]. nitrite transport in via proton symport, encoded by smb20436.
- 2 H+ [cytosol] + Nitrate [cytosol] + Menaquinol 8 [cytosol] <-> 2 H+ [extracellular space] + H2O [cytosol] + Nitrite [cytosol] + Menaquinone 8 [cytosol]. Nitrate reductase (Menaquinol-8), encoded by Annotated_BL225C.CDS.11683 or smb20984 or smb20986.
- H+ [extracellular space] + Nitrate [extracellular space] <-> H+ [cytosol] + Nitrate [cytosol]. nitrate transport in via proton symport, encoded by smb20436.
- 2 H+ [cytosol] + Nitrate [cytosol] + Ubiquinol-8 [cytosol] -> 2 H+ [extracellular space] + Ubiquinone-8 [cytosol] + H2O [cytosol] + Nitrite [cytosol]. Nitrate reductase (Ubiquinol-8) (EC 1.7.99.4), encoded by (Annotated_BL225C.CDS.11683 or unknown genes and (Annotated_BL225C.CDS.11681) and Annotated_BL225C.CDS.11682) or smb20986) or ((unknown genes and (Annotated_BL225C.CDS.11327) and (Annotated_BL225C.CDS.11326)))).
- Stachydrine [extracellular space] + H2O [cytosol] + ATP [cytosol] -> H+ [cytosol] + Phosphate [cytosol] + ADP [cytosol] + Stachydrine [cytosol]. proline betaine transport in via ABC system, encoded by ((smc00672 and smc00671 and smc00670) or (smc01642 and smc01643 and smc01644 and smc01645)) or ((smc00672 and smc00671 and smc00670) or (smc01642 and smc01643 and smc01644 and smc01645)).
- 2 Na+ [extracellular space] + Stachydrine [extracellular space] <-> 2 Na+ [cytosol] + Stachydrine [cytosol]. proline betaine transport with Na+ symport, encoded by smb20333.
- Sulfoacetate [extracellular space] + H2O [cytosol] + ATP [cytosol] -> H+ [cytosol] + Phosphate [cytosol] + ADP [cytosol] + Sulfoacetate [cytosol]. sulfoacetate transport via ABC system, encoded by smb20569 and smb20570 and smb20571.
- Urea [extracellular space] <-> Urea [cytosol]. Urea transport via facilitate diffusion, encoded by unknown gene.
- H+ [extracellular space] + Allantoin [extracellular space] <-> H+ [cytosol] + Allantoin [cytosol]. allantoin transport in via proton symport, encoded by smc00922 or (smc00922).
- L-Arabinose [extracellular space] + H2O [cytosol] + ATP [cytosol] -> H+ [cytosol] + Phosphate [cytosol] + ADP [cytosol] + L-Arabinose [cytosol]. L-arabinose ABC transport, encoded by smb20893 and smb20894 and smb20895.
- Choline [extracellular space] + H2O [cytosol] + ATP [cytosol] -> H+ [cytosol] + Phosphate [cytosol] + ADP [cytosol] + Choline [cytosol]. choline transport via ABC system (periplasm), encoded by (smc02737 and smc02738 and smc02739) or (smc02737 and smc02738 and smc02739).
- H+ [extracellular space] + Choline [extracellular space] <-> H+ [cytosol] + Choline [cytosol]. choline transport via proton symport, encoded by smb20333.
- Galactose [extracellular space] + H2O [cytosol] + ATP [cytosol] -> H+ [cytosol] + Phosphate [cytosol] + ADP [cytosol] + Galactose [cytosol]. D-galactose ABC transport, encoded by (smb20893 and smb20894 and smb20895) or unknown gene.
- L-Glutamine [extracellular space] + H2O [cytosol] + ATP [cytosol] -> H+ [cytosol] + Phosphate [cytosol] + ADP [cytosol] + L-Glutamine [cytosol]. L-glutamine ABC transport (EC 3.6.3.21, 7.4.2.1), encoded by (smc02118 and smc02119 and smc02120 and smc02121) or (smc02118 and smc02119 and smc02120 and smc02121).
- H+ [extracellular space] + K+ [extracellular space] <-> K+ [cytosol] + H+ [cytosol]. potassium transport in via proton symport (periplasm) (EC 2.A.37.-.-), encoded by ((smc00937 and Annotated_BL225C.CDS.5391 and smc01046) or smc00873 or Annotated_BL225C.CDS.12189) or (smc00873).
- L-Leucine [extracellular space] + H2O [cytosol] + ATP [cytosol] -> H+ [cytosol] + Phosphate [cytosol] + ADP [cytosol] + L-Leucine [cytosol]. L-leucine ABC transport (EC 3.6.3.22), encoded by (smc02829 and smc02830 and smc02831 and smc02832) or ((smc02829 and smc02830 and smc02831 and smc02832)).
- Amylotriose [extracellular space] + H2O [cytosol] + ATP [cytosol] -> H+ [cytosol] + Phosphate [cytosol] + ADP [cytosol] + Amylotriose [cytosol]. Maltotriose ABC transport (EC 3.6.3.18), encoded by smb20325 and smb20326 and smb20327 and smb20328.